faecalibacterium_taiwanense (brovolia/bacmodel): L-leucine degradation IV (Stickland reaction)
Organism: Faecalibacterium taiwanense
4 reactions and 2 genes.

1. L-Leucine:2-oxoglutarate aminotransferase (rxn00806_c0), EC 2.6.1.42
   2-Oxoglutarate + L-Leucine <=> L-Glutamate + 4MOP  (cytosol)
   Genes: scaffold4_size319973_276

2. L-Valine:2-oxoglutarate aminotransferase (rxn00903_c0), EC 2.6.1.42
   2-Oxoglutarate + L-Valine <=> L-Glutamate + 3-Methyl-2-oxobutanoate  (cytosol)
   Genes: scaffold4_size319973_276

3. L-Isoleucine:2-oxoglutarate aminotransferase (rxn01575_c0), EC 2.6.1.42
   2-Oxoglutarate + L-Isoleucine <=> L-Glutamate + 3MOP  (cytosol)
   Genes: scaffold4_size319973_276

4. D-2-hydroxyacid dehydrogenase (NAD(+)) (rxn45233_c0), EC 1.1.1.345
   H+ + NADH + 4MOP => NAD + D-2-Hydroxyisocaproate  (cytosol)
   Genes: scaffold6_size222276_144